One subsystem of Path2Models BMID000000141564, a genome-scale metabolic model of Haemophilus influenzae (strain 10810): 4 reactions and 9 genes.
The model assigns no subsystems; reactions are grouped by the KEGG pathway of their KEGG reaction, so a group may be only a fragment of its pathway. Arrows are two-way because the pipeline did not curate directions.

1. acetyl-CoA:phosphate acetyltransferase, EC 2.3.1.8
   CoA + acetyl phosphate(2-) <-> acetyl-CoA(4-) + phosphate  (intracellular)
   Genes: HIB_13610 or MetaCyc_GHI0_1413_MONOMER or MetaCyc_GHI0_1454_MONOMER

2. ATP:acetate phosphotransferase, EC 2.7.2.1, 2.7.2.15
   acetyl phosphate(2-) + ADP <-> acetate + ATP  (intracellular)
   Genes: HIB_13620 or MetaCyc_GHI0_1414_MONOMER

3. L-glutamate:NAD+ oxidoreductase (deaminating), EC 1.4.1.2, 1.4.1.3, 1.4.1.4
   H2O + NAD(+) + L-glutamate <-> H(+) + NADH(2-) + NH4(+) + 2-oxoglutarate  (intracellular)
   Genes: HIB_02410 or HIB_17970 or MetaCyc_GHI0_257_MONOMER

4. L-Alanine:NAD+ oxidoreductase (deaminating), EC 1.4.1.1
   H2O + L-alanine zwitterion + NAD(+) <-> H(+) + NADH(2-) + NH4(+) + pyruvate  (intracellular)
   Genes: HIB_04030

Subsystem: Taurine and hypotaurine metabolism